One subsystem of Model Exported from COBRA Toolbox (emilpaulitz/PCM), a genome-scale metabolic model of Arabidopsis thaliana: 8 reactions and 4 genes.

1. beta-carotene 9-cis-all-trans isomerase, EC 5.2.1.14
   beta-Carotene ⇌ 9-cis-beta-Carotene  (chloroplast)
   Genes: D27 [AT1G03055]

2. 9-cis-beta-carotene:O2 oxidoreductase (9',10'-cleaving), EC 1.13.11.68
   O2, oxygen + 9-cis-beta-Carotene ⇌ 9-cis-10'-Apo-beta-carotenal + beta-Ionone  (chloroplast)
   Genes: CCD7 [AT2G44990]

3. 9-cis-10'-apo-beta-carotenal:O2 oxidoreductase (14,15-cleaving, carlactone-forming), EC 1.13.11.69
   2 O2, oxygen + 9-cis-10'-Apo-beta-carotenal ⇌ Carlactone + (2E,4E,6E)-7-Hydroxy-4-methylhepta-2,4,6-trienal  (chloroplast)
   Genes: CCD8 [AT4G32810]

4. R13560, EC 1.14.-.-
   3 O2, oxygen + 2 Carlactone ⇌ 2 H2O, water + 2 (11R)-Carlactonoic acid  (chloroplast)
   Genes: CYP711A1 [AT2G26170]
   Note: Modified to account for stoichiometry; Mechanism unknown

5. R13563
   O2, oxygen + 2 (11R)-Carlactonoic acid ⇌ 2 H2O, water + 2 5-Deoxystrigol  (chloroplast)
   Genes: D27 [AT1G03055]
   Note: Modified to account for stoichiometry; Mechanism unknown

6. R08990, EC 1.14.13.-
   O2, oxygen + 2 5-Deoxystrigol ⇌ 2 Strigol  (chloroplast)
   Genes: D27 [AT1G03055]
   Note: Modified to account for stoichiometry; Mechanism unknown

7. Strigol transporter
   Strigol [chloroplast] → Strigol [cytosol]

Boundary reactions, chloroplast, leaves the system: (2E,4E,6E)-7-Hydroxy-4-methylhepta-2,4,6-trienal.

Subsystem: Strigol biosynthesis